Organism: Homo sapiens
Category: Metabolite Pathway / Metabolic

## Description
A triglyceride (TG, triacylglycerol, TAG, or triacylglyceride) is an ester derived from glycerol and three fatty acids. Triglycerides are the main constituents of body fat in humans and other animals, as well as vegetable fat. They are also present in the blood to enable the bidirectional transference of adipose fat and blood glucose from the liver, and are a major component of human skin oils. (Wikipedia) De novo biosynthesis of triglycerides is also known as the phosphatidic acid pathway, and it is mainly associated with the liver and adipose tissue. All membrane-localized enzymes are coloured dark green in the image. First, dihydroxyacetone phosphate (or glycerone phosphate) from glycolysis is used by the cytosolic enzyme glycerol-3-phosphate dehydrogenase [NAD(+)] to synthesize sn-glycerol 3-phosphate. Second, the mitochondrial outer membrane enzyme glycerol-3-phosphate acyltransferase esterifies an acyl-group to the sn-1 position of sn-glycerol 3-phosphate to form 1-acyl-sn-glycerol 3-phosphate (lysophosphatidic acid or LPA). The next three steps are localized to the endoplasmic reticulum membrane. The enzyme 1-acyl-sn-glycerol-3-phosphate acyltransferase converts LPA into phosphatidic acid (1,2-diacyl-sn-glycerol 3-phosphate) by esterifying an acyl-group to the sn-2 position of the glycerol backbone. Next, magnesium-dependent phosphatidate phosphatase catalyzes the conversion of phosphatidic acid into diacylglycerol. Last, the enzyme diacylglycerol O-acyltransferase synthesizes triacylglycerol from diacylglycerol and a fatty acyl-CoA.

## Proteins
Glycerol-3-phosphate acyltransferase 1, mitochondrial (GPAM, Q9HCL2); Glycerol-3-phosphate dehydrogenase [NAD(+)], cytoplasmic (GPD1, P21695); 1-acyl-sn-glycerol-3-phosphate acyltransferase alpha (AGPAT1, Q99943); Diacylglycerol O-acyltransferase 1 (DGAT1, O75907); Phosphatidate phosphatase LPIN1 (LPIN1, Q14693)

## Metabolites
Coenzyme A; DG(18:0/20:1(11Z)/0:0); Dihydroxyacetone phosphate; Glycerol 3-phosphate; Gondoyl-CoA; Hydrogen Ion; LPA(18:0/0:0); NAD; NADH; PA(18:0/20:1(11Z)); Phosphate; Stearoyl-CoA; TG(18:0/20:1(11Z)/18:3(9Z,12Z,15Z)); Water; alpha-Linolenoyl-CoA

## Reactions
1. NADH + Dihydroxyacetone phosphate + Hydrogen Ion => NAD + Glycerol 3-phosphate; enzyme: Glycerol-3-phosphate dehydrogenase [NAD(+)], cytoplasmic (GPD1)
2. Stearoyl-CoA + Glycerol 3-phosphate => Coenzyme A + LPA(18:0/0:0); enzyme: Glycerol-3-phosphate acyltransferase 1, mitochondrial (GPAM)
3. LPA(18:0/0:0) + Gondoyl-CoA => Coenzyme A + PA(18:0/20:1(11Z)); enzyme: 1-acyl-sn-glycerol-3-phosphate acyltransferase alpha (AGPAT1)
4. Water + PA(18:0/20:1(11Z)) => Phosphate + DG(18:0/20:1(11Z)/0:0); enzyme: Phosphatidate phosphatase LPIN1 (LPIN1)
5. alpha-Linolenoyl-CoA + DG(18:0/20:1(11Z)/0:0) => Coenzyme A + TG(18:0/20:1(11Z)/18:3(9Z,12Z,15Z)); enzyme: Diacylglycerol O-acyltransferase 1 (DGAT1)

## Linked pathways
Glycolysis via Dihydroxyacetone phosphate

## References
PMID 18238778, PMID 21873652, PMID 16214399, PMID 8944226, PMID 24549054, PMID 7772607, PMID 14702039, PMID 17974005

Pathway: De Novo Triacylglycerol Biosynthesis TG(18:0/20:1(11Z)/18:3(9Z,12Z,15Z)) (SMP0018502, PW019377)